Alanine, aspartate and glutamate metabolism in Clostridium sp. CAG:167
Subsystem of 1262777.0 (lanl/friendlyNets), a genome-scale metabolic model of Clostridium sp. CAG:167. It holds 12 reactions and 19 genes.
The model file names no subsystems; reactions are grouped by the subsystem or pathway that their identifiers have in BiGG, VMH, KEGG or MetaCyc, so a group may be only a fragment of its pathway.

1. L-Aspartic acid:oxygen oxidoreductase (deaminating) (rxn00262_c0), EC 1.4.3.16, 1.4.3.2
   O2 + H2O + L-Aspartate => NH3 + H2O2 + Oxaloacetate  (cytosol)
   Genes: CCZ90676.1

2. L-Aspartate:2-oxoglutarate aminotransferase (rxn00260_c0), EC 2.6.1.1
   2-Oxoglutarate + L-Aspartate <=> L-Glutamate + Oxaloacetate  (cytosol)
   Genes: CCZ91652.1 or CCZ90061.1 or CCZ90052.1 or CCZ89936.1 or CCZ89936.1

3. L-glutamine:D-fructose-6-phosphate isomerase (deaminating) (rxn00555_c0), EC 2.6.1.16
   L-Glutamine + D-fructose-6-phosphate <=> L-Glutamate + D-Glucosamine phosphate  (cytosol)
   Genes: CCZ90908.1

4. L-Glutamate:ammonia ligase (ADP-forming) (rxn00187_c0), EC 6.3.1.2
   ATP + NH3 + L-Glutamate => ADP + Phosphate + L-Glutamine + H+  (cytosol)
   Genes: CCZ90982.1 or CCZ91064.1

5. L-aspartate:L-glutamine amido-ligase (AMP-forming) (rxn00416_c0), EC 6.3.5.4
   L-Glutamine + H2O + ATP + L-Aspartate => L-Asparagine + PPi + AMP + L-Glutamate + 2 H+  (cytosol)
   Genes: CCZ90111.1

6. L-Glutamate:NADP+ oxidoreductase (deaminating) (rxn00184_c0), EC 1.4.1.3, 1.4.1.4
   H2O + NADP + L-Glutamate <=> NADPH + NH3 + 2-Oxoglutarate + H+  (cytosol)
   Genes: CCZ91394.1 or CCZ91062.1 or CCZ91063.1

7. L-Glutamate:NADP+ oxidoreductase (transaminating) (rxn00085_c0), EC 1.4.1.13
   NADP + 2 L-Glutamate <=> NADPH + 2-Oxoglutarate + L-Glutamine + H+  (cytosol)
   Genes: CCZ91063.1 and CCZ91062.1

8. L-Glutamine amidohydrolase (rxn00189_c0), EC 3.5.1.2, 3.5.1.38, 6.3.5.4
   H2O + L-Glutamine => NH3 + L-Glutamate  (cytosol)
   Genes: CCZ91067.1 or CCZ91066.1 or CCZ91806.1

9. L-Aspartate:ammonia ligase (AMP-forming) (rxn00340_c0), EC 6.3.1.1, 6.3.5.4
   ATP + NH3 + L-Aspartate => PPi + AMP + 2 H+ + L-Asparagine  (cytosol)
   Genes: CCZ90363.1

10. Carbon-dioxide:ammonia ligase (ADP-forming,carbamate-phosphorylating) (rxn00113_c0), EC 6.3.4.16, 6.3.4.16-
   H2O + 2 ATP + CO2 + NH3 => Carbamoylphosphate + 2 ADP + Phosphate + 3 H+  (cytosol)
   Genes: CCZ90334.1

11. L-Citrulline:L-aspartate ligase (AMP-forming) (rxn01434_c0), EC 6.3.4.5
   Citrulline + ATP + L-Aspartate => PPi + AMP + 2 H+ + L-Argininosuccinate  (cytosol)
   Genes: CCZ90899.1

12. 2-(Nomega-L-arginino)succinate arginine-lyase (fumarate-forming) (rxn00802_c0), EC 4.3.2.1
   L-Argininosuccinate <=> L-Arginine + Fumarate  (cytosol)
   Genes: CCZ91503.1